Pentose phosphate pathway in Caenorhabditis elegans
Subsystem of mergedModel (LewisLabUCSD/celegans_reconciliation), a genome-scale metabolic model of Caenorhabditis elegans. It holds 15 reactions and 13 genes.

1. ATP:D-ribose 5-phosphotransferase
   ATP + D-ribose -> alpha-D-Ribose 5-phosphate + H+ + ADP  (cytosol)
   Genes: F07A11.5 [WBGene00008548]
   Note: GENE_LIST: F07A11.5
Equation: [c] : atp + rib-D = adp + r5p + h

2. ATP:D-ribose-5-phosphate diphosphotransferase
   alpha-D-Ribose 5-phosphate + ATP <-> 5-Phospho-alpha-D-ribose 1-diphosphate + H+ + AMP  (cytosol)
   Genes: prps-1 [WBGene00020107]
   Note: GENE_LIST: R151.2
Equation: [c] : atp + r5p = amp + prpp + h

3. D-ribose-5-phosphate aldose-ketose-isomerase
   alpha-D-Ribose 5-phosphate <-> D-ribulose-5-phosphate  (cytosol)
   Genes: rpia-1 [WBGene00015101]
   Note: GENE_LIST: rpia-1
Equation: [c] : r5p = ru5p-D

4. D-Ribulose-5-phosphate 3-epimerase
   D-ribulose-5-phosphate <-> D-xylulose-5-phosphate  (cytosol)
   Genes: F08F8.7 [WBGene00017272]
   Note: GENE_LIST: F08F8.7
Equation: [c] : ru5p-D = xu5p-D

5. Sedoheptulose-7-phosphate:D-glyceraldehyde-3-phosphate glycolaldehyde transferase
   Sedoheptulose 7-phosphate + Glyceraldehyde 3-phosphate <-> D-xylulose-5-phosphate + alpha-D-Ribose 5-phosphate  (cytosol)
   Genes: tkt-1 [WBGene00008506]
   Note: GENE_LIST: tkt-1
Equation: [c] : s7p + g3p = r5p + xu5p-D

6. D-Ribose 1,5-phosphomutase
   alpha-D-Ribose 1-phosphate <-> alpha-D-Ribose 5-phosphate  (cytosol)
   Genes: (pgm-1 [WBGene00019890] or pgm-2 [WBGene00012803]) or pgm-2 [WBGene00012803]
   Note: GENE_LIST: R05F9.6; Y43F4B.5
Equation: [c] : r1p = r5p

7. beta-D-Fructose 6-phosphate:D-glyceraldehyde-3-phosphate glycolaldehyde transferase
   D-Fructose 6-phosphate + Glyceraldehyde 3-phosphate <-> D-Erythrose 4-phosphate + D-xylulose-5-phosphate  (cytosol)
   Genes: tkt-1 [WBGene00008506]
   Note: GENE_LIST: tkt-1
Equation: [c] : f6p + g3p = e4p + xu5p-D

8. sedoheptulose-7-phosphate:D-glyceraldehyde-3-phosphate glyceronetransferase
   Sedoheptulose 7-phosphate + Glyceraldehyde 3-phosphate <-> D-Erythrose 4-phosphate + D-Fructose 6-phosphate  (cytosol)
   Genes: tald-1 [WBGene00021286]
   Note: GENE_LIST: Y24D9A.8
Equation: [c] : s7p + g3p = e4p + f6p

9. ATP:D-Gluconate 6-phosphotransferase
   ATP + D-Gluconate -> 6-Phospho-D-gluconate + H+ + ADP  (cytosol)
   Genes: F26D11.1 [WBGene00017818]
   Note: GENE_LIST: F26D11.1
Equation: [c] : atp + glcn = adp + 6pgc + h

10. 6-phospho-D-gluconate:NADP+ 2-oxidoreductase (decarboxylating)
   6-Phospho-D-gluconate + NADP+ -> CO2 + D-ribulose-5-phosphate + NADPH  (cytosol)
   Genes: T25B9.9 [WBGene00012015]
   Note: GENE_LIST: T25B9.9
Equation: [c] : 6pgc + nadp = ru5p-D + co2 + nadph

11. beta-D-Glucose-6-phosphate:NADP+ 1-oxoreductase
   Beta-D-glucose-6-phosphate + NADP+ <-> 6-phospho-D-glucono-1,5-lactone + H+ + NADPH  (cytosol)
   Genes: gspd-1 [WBGene00007108]
   Note: GENE_LIST: gspd-1
Equation: [c] : g6p-B + nadp = 6pgl + nadph + h

12. 6-Phospho-D-glucono-1,5-lactone lactonohydrolase
   H2O + 6-phospho-D-glucono-1,5-lactone -> 6-Phospho-D-gluconate + H+  (cytosol)
   Genes: Y57G11C.3 [WBGene00013301]
   Note: GENE_LIST: Y57G11C.3
Equation: [c] : 6pgl + h2o = 6pgc + h

13. 2-deoxy-D-ribose 1-phosphate 1,5-phosphomutase
   2-Deoxy-D-ribose 1-phosphate <-> 2-Deoxy-D-ribose 5-phosphate  (cytosol)
   Genes: pgm-2 [WBGene00012803]
   Note: GENE_LIST: Y43F4B.5
Equation: [c] : 2dr1p = 2dr5p

14. 2-deoxy-D-ribose-5-phosphate acetaldehyde-lyase (D-glyceraldehyde-3-phosphate-forming)
   2-Deoxy-D-ribose 5-phosphate <-> Glyceraldehyde 3-phosphate + Acetaldehyde  (cytosol)
   Genes: F09E5.3 [WBGene00017283]
   Note: GENE_LIST: F09E5.3
Equation: [c] : 2dr5p = g3p + acald

15. 2-Deoxy-D-ribose 5-phosphate + ADP = Deoxyribose + ATP
   ATP + Deoxyribose -> H+ + ADP + 2-Deoxy-D-ribose 5-phosphate  (cytosol)
   Genes: F07A11.5 [WBGene00008548]
   Note: GENE_LIST: F07A11.5
Equation: [c] : atp + drib = 2dr5p + adp + h

Genes: prps-1, F07A11.5, rpia-1, pgm-1, pgm-2, F09E5.3, T25B9.9, F08F8.7, tkt-1, F26D11.1, tald-1, Y57G11C.3, gspd-1